Purine catabolism in Escherichia coli KTE225
Subsystem of AGORA2 Escherichia coli KTE225, a genome-scale metabolic model of Escherichia coli KTE225, version 2.01. It holds 17 reactions and 25 genes.

1. 5aizc decarboxylase, EC 4.1.1.21
   5-amino-1-(5-phospho-D-ribosyl)imidazole-4-carboxylate + H+ -> 5-amino-1-(5-phospho-D-ribosyl)imidazole + CO2  (cytosol)
   Genes: (A17O_RS15435 and A17O_RS15440) or A17O_RS15440 or A17O_RS15435

2. 5-Hydroxyisourate amidohydrolase
   5-Hydroxyisourate + H2O <-> 5-Hydroxy-2-oxo-4-ureido-2,5-dihydro-1H-imidazole-5-carboxylate + H+  (cytosol)
   Genes: WP_000126528.1 or A17O_RS12690

3. Adenosine Deaminase, EC 3.5.4.4
   Adenosine + H2O + H+ -> Inosine + Ammonium  (cytosol)
   Genes: A17O_RS09525 or WP_000567490.1

4. Purine-Nucleoside Phosphorylase (Inosine), EC 2.4.2.1, 2.4.2.15
   Inosine + phosphate <-> Hypoxanthine + alpha-D-Ribose 1-phosphate  (cytosol)
   Genes: A17O_RS18270 or WP_000224877.1

5. Purine-Nucleoside Phosphorylase (Deoxyinosine), EC 2.4.2.1, 2.4.2.4
   Deoxyinosine + phosphate <-> 2-Deoxy-D-ribose 1-phosphate + Hypoxanthine  (cytosol)
   Genes: A17O_RS18270 or WP_000224877.1

6. Purine-Nucleoside Phosphorylase (Deoxyadenosine), EC 2.4.2.1
   2-deoxyadenosine + phosphate <-> 2-Deoxy-D-ribose 1-phosphate + Adenine  (cytosol)
   Genes: A17O_RS18270 or WP_000224877.1

7. Purine-Nucleoside Phosphorylase (Deoxyguanosine), EC 2.4.2.1, 2.4.2.4
   Deoxyguanosine + phosphate <-> 2-Deoxy-D-ribose 1-phosphate + Guanine  (cytosol)
   Genes: A17O_RS18270 or WP_000224877.1

8. Guanine Deaminase, EC 3.5.4.3
   Guanine + H2O + H+ -> Ammonium + Xanthine  (cytosol)
   Genes: (WP_001377034.1 or A17O_RS02660) or (A17O_RS09525 or WP_000567490.1)

9. Xanthine phosphoribosyltransferase, reversible, EC 2.4.2.22, 2.4.2.8
   Diphosphate + Xanthosine 5-phosphate <-> 5-Phospho-alpha-D-ribose 1-diphosphate + Xanthine  (cytosol)
   Genes: A17O_RS17565 or A17O_RS16680 or WP_001291990.1

10. Xanthine:NAD+ Oxidoreductase, EC 1.17.1.4
   H2O + NAD+ + Xanthine -> H+ + NADH + Urate  (cytosol)
   Genes: A17O_RS16620 or (A17O_RS02735 and A17O_RS02740 and A17O_RS02745)

11. Purine-Nucleoside Phosphorylase (Guanosine), EC 2.4.2.1, 2.4.2.15
   Guanosine + phosphate <-> Guanine + alpha-D-Ribose 1-phosphate  (cytosol)
   Genes: A17O_RS18270 or WP_000224877.1

12. Purine nucleoside:orthophosphate ribosyltransferase
   Nebularine + phosphate <-> Purine + alpha-D-Ribose 1-phosphate  (cytosol)
   Genes: WP_000224877.1

13. adenosine hydrolase, EC 3.2.2.8
   Adenosine + H2O -> Adenine + D-ribose  (cytosol)
   Genes: A17O_RS06165 or A17O_RS18020

14. allantoinase, EC 3.5.2.5
   Allantoin + H2O -> allantoate + H+  (cytosol)
   Genes: A17O_RS15490

15. 5-Nucleotidase (IMP), EC 3.1.3.5, 3.1.3.99
   H2O + IMP -> Inosine + phosphate  (cytosol)
   Genes: A17O_RS20675 or A17O_RS15655

16. ureidoglycolate dehydrogenase, EC 1.1.1.154
   NAD+ + (-)-Ureidoglycolate -> H+ + NADH + Oxalureate  (cytosol)
   Genes: (A17O_RS15465 or WP_000214543.1 or WP_000703947.1) or (WP_000703947.1 or WP_000214543.1 or A17O_RS15465)

17. (S)-urdglyc[c]:nad[c]P+ oxidoreductase, EC 1.1.1.154
   NADP+ + (-)-Ureidoglycolate <-> H+ + NADPH + Oxalureate  (cytosol)
   Genes: (A17O_RS15465 or WP_000214543.1 or WP_000703947.1) or (WP_000214543.1 or WP_000703947.1 or A17O_RS15465)